GCA_010669225.1 (dienerlab/2026_strain_course): L-valine degradation III (oxidative Stickland reaction)
Organism: an organism or community that the file does not name
3 reactions and 1 gene.

1. L-Leucine:2-oxoglutarate aminotransferase, EC 2.6.1.42
   2-Oxoglutarate + L-Leucine <-> L-Glutamate + 4MOP  (cytosol)
   Genes: CP048627_1_601

2. L-Valine:2-oxoglutarate aminotransferase, EC 2.6.1.42
   2-Oxoglutarate + L-Valine <-> L-Glutamate + 3-Methyl-2-oxobutanoate  (cytosol)
   Genes: CP048627_1_601

3. L-Isoleucine:2-oxoglutarate aminotransferase, EC 2.6.1.42
   2-Oxoglutarate + L-Isoleucine <-> L-Glutamate + 3MOP  (cytosol)
   Genes: CP048627_1_601